One subsystem of AGORA2 Bifidobacterium stercoris DSM 24849, a genome-scale metabolic model of Bifidobacterium stercoris DSM 24849, version 2.01: 154 reactions and 103 genes.

- ATP + H2O → ADP + H+ + phosphate in the cytosol. Demand for ATP, Cytosolic, no gene assigned.
- → DNA replication in the cytosol. DNA replication, encoded by (g.239977.CDS.885 or g.239977.CDS.487 or g.239977.CDS.1555) and g.239977.CDS.738 and g.239977.CDS.813 and g.239977.CDS.1711 and (g.239977.CDS.1390 or g.239977.CDS.698 or g.239977.CDS.198 or g.239977.CDS.1530 or g.239977.CDS.1686) and g.239977.CDS.1545 and unknown gene and g.239977.CDS.1329 and unknown genes and g.239977.CDS.1890 and g.239977.CDS.1 and g.239977.CDS.244 and g.239977.CDS.1513 and g.239977.CDS.1684 and g.239977.CDS.1676 and g.239977.CDS.171 and unknown gene and g.239977.CDS.1219 and g.239977.CDS.1817 and g.239977.CDS.1784.
- → Protein biosynthesis in the cytosol. Protein biosynthesis, encoded by g.239977.CDS.1821 and unknown gene and g.239977.CDS.1949 and g.239977.CDS.891 and g.239977.CDS.1341 and g.239977.CDS.1326 and g.239977.CDS.276 and unknown gene and g.239977.CDS.1535 and g.239977.CDS.917 and g.239977.CDS.557 and g.239977.CDS.1936 and g.239977.CDS.1480 and g.239977.CDS.207 and g.239977.CDS.1012 and g.239977.CDS.1299 and g.239977.CDS.1097 and g.239977.CDS.1800 and g.239977.CDS.1755 and g.239977.CDS.1198 and g.239977.CDS.1230 and g.239977.CDS.1752 and g.239977.CDS.672 and g.239977.CDS.1413 and g.239977.CDS.1187 and g.239977.CDS.1675 and g.239977.CDS.1625 and g.239977.CDS.1696 and g.239977.CDS.1448 and g.239977.CDS.1132 and g.239977.CDS.1671 and g.239977.CDS.246 and g.239977.CDS.1195 and g.239977.CDS.1885 and g.239977.CDS.1935 and g.239977.CDS.1055 and g.239977.CDS.1534 and g.239977.CDS.1242 and g.239977.CDS.1405 and unknown gene and g.239977.CDS.1505 and g.239977.CDS.1761 and g.239977.CDS.1702 and g.239977.CDS.1838 and unknown gene and g.239977.CDS.884 and g.239977.CDS.1766 and g.239977.CDS.1609 and unknown gene and g.239977.CDS.1952 and g.239977.CDS.343 and g.239977.CDS.1204 and g.239977.CDS.1503 and g.239977.CDS.835 and g.239977.CDS.1158 and g.239977.CDS.1830 and g.239977.CDS.995 and g.239977.CDS.1285 and g.239977.CDS.1886 and g.239977.CDS.1157 and unknown gene and g.239977.CDS.1058 and g.239977.CDS.1567 and g.239977.CDS.1314 and g.239977.CDS.1694 and g.239977.CDS.1760 and g.239977.CDS.1342 and g.239977.CDS.446 and g.239977.CDS.1641 and g.239977.CDS.283 and g.239977.CDS.1955 and g.239977.CDS.1001 and g.239977.CDS.1559 and g.239977.CDS.1612 and g.239977.CDS.1873 and g.239977.CDS.1863 and g.239977.CDS.1254.
- → RNA transcription in the cytosol. RNA transcription, encoded by g.239977.CDS.1765 and g.239977.CDS.1030 and unknown gene and g.239977.CDS.1647 and unknown gene and g.239977.CDS.290 and g.239977.CDS.847 and g.239977.CDS.604 and g.239977.CDS.1359 and g.239977.CDS.687 and g.239977.CDS.1306 and unknown genes.
Boundary reactions, cytosol, leaves the system: 2-(Hydroxymethyl)phenol; 5-Methylthio-D-ribose; glycolaldehyde; L-homocysteine; KDO(2)-lipid IV(A) with laurate; teichuronic acid (GlcA + GalNac, 45 repeating unit).
Boundary reactions, cytosol, both ways: 4,5-dihydroxy-2,3-pentanedione; Produced biomass; Peptidoglycan polymer (n-1 subunits).
Boundary reactions, extracellular space, both ways: meso-2,6-Diaminoheptanedioate; L-dopa; 4-Aminobutanoate; 4-Aminobenzoate; 5-hydroxy-L-tryptophan; 5-Methyltetrahydrofolate; 7-Dehydrochenodeoxycholate; 3alpha,12alpha-Dihydroxy-7-oxo-5beta-cholanate; chenodeoxycholate; lithocholate; Tyr-194 of apo-glycogenin protein (primer for glycogen synthesis); Acetate; Acetaldehyde; N-acetyl-D-glucosamine; Adenine; L-alanine; L-alanyl-L-aspartate; L-alanyl-L-glutamine; L-alanyl-L-glutamate; L-alanylglycine; L-alanyl-L-histidine; L-alanyl-L-leucine; L-alanyl-L-threonine; Allantoin; L-arabinose; Arabinotriose; Arbutin; L-arginine; L-asparagine; L-aspartate; Biotin; calcium(2+); Cadmium; cellobiose; L-cysteinylglycine; Cholate; Chloride; Carbon dioxide; Co2+; cytosine; Cu2+; L-cysteine; deoxycholic acid; Dextrin; Dopamine; Ethanol; Fe2+; Fe3+; Folate; Formate; D-Fructose; Fumarate; D-Galactose; galactitol; D-Glucosamine; D-glucose; L-glutamate; Glycine; Glycyl-L-asparagine; Glycyl-L-aspartate; Glycerol; Gly-Cys; Glycyl-L-glutamine; Glycyl-L-glutamate; glycogen, structure 2 (glycogenin-1,6-{7[1,4-Glc], 4[1,4-Glc]}); glycogen, structure 4 (glycogenin-1,6-{2[1,4-Glc], [1,4-Glc]}); glycogen, structure 5 (glycogenin-2[1,4-Glc]); Glycylleucine; Glycyl-L-methionine; Glycylphenylalanine; Glycylproline; Glycyl-L-tyrosine; proton; Water; Hg2+; L-histidine; L-isoleucine; potassium; L-lactate; Lactose; L-leucine; L-lysine; Maltose; Maltohexaose; maltotriose; D-Mannose; mannotriose (beta-1,4); Melibiose; D-Methionine; L-methionine; L-methionyl-L-alanine; L-Methionine Sulfoxide; magnesium; methylammonium; Mn2+; D-Mannitol; Menaquinone 7; Sodium; Nicotinate; Ammonium; O2; octadecanoate (n-C18:0); Ornithine; Lead; L-phenylalanine; Protoheme; hydrogenphosphate; (R)-Pantothenate; L-proline; Pyridoxamine; Pyridoxal; Pyridoxine; Raffinose; D-ribose; Riboflavin; Salicin; D-glucitol; L-serine; Siroheme; sulfate; Spermidine; Serotonin; starch, structure 1 (1,6-{7[1,4-Glc], 4[1,4-Glc]}); starch, structure 2 (1,6-{2[1,4-Glc], [1,4-Glc]}); Stachyose; Succinate; Sucrose; 5,6,7,8-Tetrahydrofolate; Thiamin; L-threonine; Trehalose; L-tryptophan; Tryptamine; thiosulfate(2-); L-tyrosine; uracil; L-valine; Xanthine; aldehydo-D-xylose; Oat spelt xylan; Zinc.

Genes: g.239977.CDS.885, g.239977.CDS.487, g.239977.CDS.1555, g.239977.CDS.738, g.239977.CDS.813, g.239977.CDS.1711, g.239977.CDS.1390, g.239977.CDS.698, g.239977.CDS.198, g.239977.CDS.1530, g.239977.CDS.1686, g.239977.CDS.1545, g.239977.CDS.1329, g.239977.CDS.1890, g.239977.CDS.1, g.239977.CDS.244, g.239977.CDS.1513, g.239977.CDS.1684, g.239977.CDS.1676, g.239977.CDS.171, g.239977.CDS.1219, g.239977.CDS.1817, g.239977.CDS.1784, g.239977.CDS.1821, g.239977.CDS.1949, g.239977.CDS.891, g.239977.CDS.1341, g.239977.CDS.1326, g.239977.CDS.276, g.239977.CDS.1535, g.239977.CDS.917, g.239977.CDS.557, g.239977.CDS.1936, g.239977.CDS.1480, g.239977.CDS.207, g.239977.CDS.1012, g.239977.CDS.1299, g.239977.CDS.1097, g.239977.CDS.1800, g.239977.CDS.1755, g.239977.CDS.1198, g.239977.CDS.1230, g.239977.CDS.1752, g.239977.CDS.672, g.239977.CDS.1413, g.239977.CDS.1187, g.239977.CDS.1675, g.239977.CDS.1625, g.239977.CDS.1696, g.239977.CDS.1448, g.239977.CDS.1132, g.239977.CDS.1671, g.239977.CDS.246, g.239977.CDS.1195, g.239977.CDS.1885, g.239977.CDS.1935, g.239977.CDS.1055, g.239977.CDS.1534, g.239977.CDS.1242, g.239977.CDS.1405, g.239977.CDS.1505, g.239977.CDS.1761, g.239977.CDS.1702, g.239977.CDS.1838, g.239977.CDS.884, g.239977.CDS.1766, g.239977.CDS.1609, g.239977.CDS.1952, g.239977.CDS.343, g.239977.CDS.1204, g.239977.CDS.1503, g.239977.CDS.835, g.239977.CDS.1158, g.239977.CDS.1830, g.239977.CDS.995, g.239977.CDS.1285, g.239977.CDS.1886, g.239977.CDS.1157, g.239977.CDS.1058, g.239977.CDS.1567, g.239977.CDS.1314, g.239977.CDS.1694, g.239977.CDS.1760, g.239977.CDS.1342, g.239977.CDS.446, g.239977.CDS.1641, g.239977.CDS.283, g.239977.CDS.1955, g.239977.CDS.1001, g.239977.CDS.1559, g.239977.CDS.1612, g.239977.CDS.1873, g.239977.CDS.1863, g.239977.CDS.1254, g.239977.CDS.1765, g.239977.CDS.1030, g.239977.CDS.1647, g.239977.CDS.290, g.239977.CDS.847, g.239977.CDS.604, g.239977.CDS.1359, g.239977.CDS.687, g.239977.CDS.1306

Subsystem: Exchange/demand reaction